Pathway: Steroid degradation - Pseudomonas putida H8234
KEGG pathway pput00984
Organism: Pseudomonas putida H8234 (Prokaryotes > Bacteria > other Gammaproteobacteria > Pseudomonas)
Derived from the reference map by orthology, which does not show that the pathway is active here.
Class: Metabolism > Xenobiotics biodegradation and metabolism

## Reactions
  Androstenedione => Androsta-1,4-diene-3,17-dione. Androstenedione + Acceptor <=> Androsta-1,4-diene-3,17-dione + Reduced acceptor (R09884, EC 1.3.99.4). Catalysed by 3-oxosteroid 1-dehydrogenase: L483_14095.
  Androsta-1,4-diene-3,17-dione => 9alpha-Hydroxyandrosta-1,4-diene-3,17-dione. Androsta-1,4-diene-3,17-dione + 2 Reduced ferredoxin + 2 H+ + Oxygen <=> 9alpha-Hydroxyandrosta-1,4-diene-3,17-dione + 2 Oxidized ferredoxin + H2O (R09860, EC 1.14.15.30). Catalysed by 3-ketosteroid 9alpha-monooxygenase subunit A: L483_14320; 3-ketosteroid 9alpha-monooxygenase subunit B: L483_14105.
  3-Hydroxy-9,10-secoandrosta-1,3,5(10)-triene-9,17-dione => 3,4-Dihydroxy-9,10-secoandrosta-1,3,5(10)-triene-9,17-dione. 3-Hydroxy-9,10-secoandrosta-1,3,5(10)-triene-9,17-dione + Reduced FMN + Oxygen <=> 3,4-Dihydroxy-9,10-secoandrosta-1,3,5(10)-triene-9,17-dione + FMN + H2O (R09819, EC 1.14.14.12). Catalysed by 3-hydroxy-9,10-secoandrosta-1,3,5(10)-triene-9,17-dione monooxygenase: L483_14090; 3-hydroxy-9,10-secoandrosta-1,3,5(10)-triene-9,17-dione monooxygenase reductase component: L483_14075.
  3,4-Dihydroxy-9,10-secoandrosta-1,3,5(10)-triene-9,17-dione => 3-Hydroxy-5,9,17-trioxo-4,5:9,10-disecoandrosta-1(10),2-dien-4-oate. 3,4-Dihydroxy-9,10-secoandrosta-1,3,5(10)-triene-9,17-dione + Oxygen <=> 3-Hydroxy-5,9,17-trioxo-4,5:9,10-disecoandrosta-1(10),2-dien-4-oate (R04597, EC 1.13.11.25). Catalysed by 3,4-dihydroxy-9,10-secoandrosta-1,3,5(10)-triene-9,17-dione 4,5-dioxygenase: L483_14230.
  3-Hydroxy-5,9,17-trioxo-4,5:9,10-disecoandrosta-1(10),2-dien-4-oate => 3-[(3aS,4S,7aS)-7a-Methyl-1,5-dioxo-octahydro-1H-inden-4-yl]propanoate. 3-Hydroxy-5,9,17-trioxo-4,5:9,10-disecoandrosta-1(10),2-dien-4-oate + H2O <=> 3-[(3aS,4S,7aS)-7a-Methyl-1,5-dioxo-octahydro-1H-inden-4-yl]propanoate + (2Z,4Z)-2-Hydroxyhexa-2,4-dienoate (R09883, EC 3.7.1.17). Catalysed by 4,5:9,10-diseco-3-hydroxy-5,9,17-trioxoandrosta-1(10),2-diene-4-oate hydrolase: L483_14175.
  3-[(3aS,4S,7aS)-7a-Methyl-1,5-dioxo-octahydro-1H-inden-4-yl]propanoate => 3-[(3aS,4S,7aS)-7a-Methyl-1,5-dioxo-octahydro-1H-inden-4-yl]propanoyl-CoA. ATP + 3-[(3aS,4S,7aS)-7a-Methyl-1,5-dioxo-octahydro-1H-inden-4-yl]propanoate + CoA <=> AMP + Diphosphate + 3-[(3aS,4S,7aS)-7a-Methyl-1,5-dioxo-octahydro-1H-inden-4-yl]propanoyl-CoA (R10769, EC 6.2.1.41). Catalysed by HIP---CoA ligase: L483_14110.
  3-[(3aS,4S,7aS)-7a-Methyl-1,5-dioxo-octahydro-1H-inden-4-yl]propanoyl-CoA <=> 3-[(3aS,4S,5R,7aS)-5-Hydroxy-7a-methyl-1-oxooctahydro-1H-inden-4-yl]propanoyl-CoA (R13475, EC 1.1.-.-). Catalysed by hydroxylacyl dehydrogenase: L483_14280.
  (2E)-3-[(3aS,4S,5R,7aS)-5-Hydroxy-7a-methyl-1-oxooctahydro-1H-inden-4-yl]prop-2-enoyl-CoA => 3-[(3aS,4S,5R,7aS)-5-Hydroxy-7a-methyl-1-oxooctahydro-1H-inden-4-yl]-3-hydroxypropanoyl-CoA. (2E)-3-[(3aS,4S,5R,7aS)-5-Hydroxy-7a-methyl-1-oxooctahydro-1H-inden-4-yl]prop-2-enoyl-CoA + H2O <=> 3-[(3aS,4S,5R,7aS)-5-Hydroxy-7a-methyl-1-oxooctahydro-1H-inden-4-yl]-3-hydroxypropanoyl-CoA (R13477, EC 4.2.1.-). Catalysed by enoyl-CoA hydratase: L483_14285.
  3-[(3aS,4S,5R,7aS)-5-Hydroxy-7a-methyl-1-oxooctahydro-1H-inden-4-yl]-3-hydroxypropanoyl-CoA <=> 3-[(3aS,4S,5R,7aS)-5-Hydroxy-7a-methyl-1-oxooctahydro-1H-inden-4-yl]-3-oxopropanoyl-CoA (R13478). Catalysed by 3-hydroxyl acyl-CoA dehydrogenase: L483_14275.
  3-[(3aS,4S,5R,7aS)-5-Hydroxy-7a-methyl-1-oxooctahydro-1H-inden-4-yl]-3-oxopropanoyl-CoA => Acetyl-CoA + (3aS,4S,5R,7aS)-5-Hydroxy-7a-methyl-1-oxooctahydro-1H-indene-4-carboxyl-CoA. 3-[(3aS,4S,5R,7aS)-5-Hydroxy-7a-methyl-1-oxooctahydro-1H-inden-4-yl]-3-oxopropanoyl-CoA + CoA <=> (3aS,4S,5R,7aS)-5-Hydroxy-7a-methyl-1-oxooctahydro-1H-indene-4-carboxyl-CoA + Acetyl-CoA (R13479, EC 2.3.1.16). Catalysed by acetyl-CoA acyltransferase: fadA (L483_07925), L483_09035, L483_14270, L483_14290.
  (3aS,4S,5R,7aS)-5-Hydroxy-7a-methyl-1-oxooctahydro-1H-indene-4-carboxyl-CoA <=> (7aS)-7a-Methyl-1,5-dioxo-2,3,5,6,7,7a-hexahydro-1H-indene-4-carboxyl-CoA (R13480). Catalysed by hydroxylacyl dehydrogenase: L483_14280; acyl-CoA dehydrogenase: L483_14250.
  (7aS)-7a-Methyl-1,5-dioxo-2,3,5,6,7,7a-hexahydro-1H-indene-4-carboxyl-CoA => (3R)-2-(2-carboxyethyl)-3-methyl-6-oxocyclohex-1-ene-1-carboxyl-CoA. (7aS)-7a-Methyl-1,5-dioxo-2,3,5,6,7,7a-hexahydro-1H-indene-4-carboxyl-CoA + H2O <=> (3R)-2-(2-carboxyethyl)-3-methyl-6-oxocyclohex-1-ene-1-carboxyl-CoA (R13481, EC 4.1.-.-). Catalysed by HIEC-CoA hydrolase: L483_14255.
  (3R)-2-(2-carboxyethyl)-3-methyl-6-oxocyclohex-1-ene-1-carboxyl-CoA => 9-Carboxy-6-methyl-3,7-dioxononanoyl-CoA. (3R)-2-(2-carboxyethyl)-3-methyl-6-oxocyclohex-1-ene-1-carboxyl-CoA + H2O <=> 9-Carboxy-6-methyl-3,7-dioxononanoyl-CoA (R13482, EC 4.1.-.-). Catalysed by COCHEA-CoA hydrolase alpha subunit: L483_14235; COCHEA-CoA hydrolase beta subunit: L483_14240.
  9-Carboxy-6-methyl-3,7-dioxononanoyl-CoA => Acetyl-CoA + 7-Carboxy-4-methyl-5-oxoheptanoyl-CoA. 9-Carboxy-6-methyl-3,7-dioxononanoyl-CoA + CoA <=> 7-Carboxy-4-methyl-5-oxoheptanoyl-CoA + Acetyl-CoA (R13483, EC 2.3.1.16). Catalysed by acetyl-CoA acyltransferase: fadA, L483_09035, L483_14270, L483_14290.
  7-Carboxy-4-methyl-5-oxoheptanoyl-CoA => (2E)-7-Carboxy-4-methyl-5-oxohept-2-enoyl-CoA. 7-Carboxy-4-methyl-5-oxoheptanoyl-CoA + Acceptor <=> (2E)-7-Carboxy-4-methyl-5-oxohept-2-enoyl-CoA + Reduced acceptor (R13484, EC 1.3.99.-). Catalysed by acyl-CoA dehydrogenase: L483_14260; acyl-CoA dehydrogenase: L483_14265.
  (2E)-7-Carboxy-4-methyl-5-oxohept-2-enoyl-CoA => 7-Carboxy-3-hydroxy-4-methyl-5-oxoheptanoyl-CoA. (2E)-7-Carboxy-4-methyl-5-oxohept-2-enoyl-CoA + H2O <=> 7-Carboxy-3-hydroxy-4-methyl-5-oxoheptanoyl-CoA (R13485, EC 4.2.1.-). Catalysed by enoyl-CoA hydratase: L483_14245.
  (25S)-3-Oxocholest-4-en-26-oyl-CoA => 3-Oxocholest-4,24-dien-26-oyl-CoA. (25S)-3-Oxocholest-4-en-26-oyl-CoA + Acceptor <=> 3-Oxocholest-4,24-dien-26-oyl-CoA + Reduced acceptor (R13463, EC 1.3.99.-). Catalysed by 3-oxocholest-4-en-26-oyl-CoA dehydrogenase alpha subunit: L483_14145; 3-oxocholest-4-en-26-oyl-CoA dehydrogenase beta subunit: L483_14130.
  2-Hydroxy-cis-hex-2,4-dienoate => 4-Hydroxy-2-oxohexanoic acid. 2-Hydroxy-cis-hex-2,4-dienoate + H2O <=> 4-Hydroxy-2-oxohexanoic acid (R05864, EC 4.2.1.132). Catalysed by 2-oxopent-4-enoate/cis-2-oxohex-4-enoate hydratase: L483_14065.
  4-Hydroxy-2-oxohexanoic acid => Pyruvate + Propanal. Propanal + Pyruvate <=> 4-Hydroxy-2-oxohexanoic acid (R05298, EC 4.1.3.43). Catalysed by 4-hydroxy-2-oxovalerate/4-hydroxy-2-oxohexanoate aldolase: L483_14055.
  Propanal <=> Propanoyl-CoA. Propanal + NAD+ + CoA <=> Propanoyl-CoA + NADH + H+ (R09097, EC 1.2.1.87). Catalysed by acetaldehyde/propanal dehydrogenase: L483_14060.
  5alpha-Androstane-3,17-dione => Androstenedione. 5alpha-Androstane-3,17-dione + Acceptor <=> Androstenedione + Reduced acceptor (R01834, EC 1.3.99.5). Catalysed by 3-oxo-5alpha-steroid 4-dehydrogenase: L483_14100.
  3,24-Dioxocholest-4-en-26-oyl-CoA => Propanoyl-CoA + 3-Oxochol-4-en-24-oyl-CoA. 3,24-Dioxocholest-4-en-26-oyl-CoA + CoA <=> 3-Oxochol-4-en-24-oyl-CoA + Propanoyl-CoA (R13467, EC 2.3.1.16). Catalysed by acetyl-CoA acyltransferase: fadA, L483_09035, L483_14270, L483_14290.
  3,22-Dioxochol-4-en-24-oyl-CoA => Acetyl-CoA + 3-Oxopregnene-20-carboxyl-CoA. 3,22-Dioxochol-4-en-24-oyl-CoA + CoA <=> 3-Oxopregnene-20-carboxyl-CoA + Acetyl-CoA (R13471, EC 2.3.1.16). Catalysed by acetyl-CoA acyltransferase: fadA, L483_09035, L483_14270, L483_14290.
  3-Oxo-4,17-pregnadiene-20-carboxyl-CoA => 17-Hydroxy-3-oxo-4-pregnene-20-carboxyl-CoA. 3-Oxo-4,17-pregnadiene-20-carboxyl-CoA + H2O <=> 17-Hydroxy-3-oxo-4-pregnene-20-carboxyl-CoA (R13473, EC 4.2.1.-). Catalysed by 3-oxo-4,17-pregnadiene-20-carboxyl-CoA hydratase alpha subunit: L483_14125; 3-oxo-4,17-pregnadiene-20-carboxyl-CoA hydratase beta subunit: L483_14135.
  17-Hydroxy-3-oxo-4-pregnene-20-carboxyl-CoA => Propanoyl-CoA + Androstenedione. 17-Hydroxy-3-oxo-4-pregnene-20-carboxyl-CoA <=> Androstenedione + Propanoyl-CoA (R13474, EC 4.1.3.-). Catalysed by 17-hydroxy-3-oxo-4-pregnene-20-carboxyl-CoA lyase: L483_14140.
